Pathway: Nitrogen cycle - Methanofollis aquaemaris
KEGG pathway maqe01310
Organism: Methanofollis aquaemaris (Prokaryotes > Archaea > Methanobacteriota > Methanofollis)
The steps and any description are KEGG's general ones. This genome's genes are matched to them by orthology.
Class: Pathway map

This map is essentially the same as map00910 Nitrogen metabolism, but an emphasis here is how chemical compounds are transformed as a biogeochemical cycle and how different microorganisms are involved in specific transformation processes represented by KEGG module M numbers. They include: nitrogen fixation of converting atmospheric nitrogen to ammonia by diazotrophs, such as Rhizobium and Klebsiella, nitrification or oxidation of ammonia to nitrite and nitrate by denitrifying bacteria, such as Nitrosospira, denitrification or reduction of nitrate ultimately to molecular nitrogen by denitrifying bacteria, such as Pseudomonas, dissimilatory nitrate reduction from nitrate to ammonia by many bacteria including Enterobacteria, and annamox or anaerobic ammonium oxidation for conversion of nitrite and ammonium ion directly to molecular nitrogen by certain Planctomycetota. In the nitrogen cycle, eukaryotes are involved only in the energy-consuming assimilatory nitrate reduction. More details of organism groups responsible for each transformation step can be viewed from Taxonomy mapping.

## Reactions
* Nitrogen => Ammonia. 16 ATP + Nitrogen + 8 Reduced ferredoxin + 8 H+ + 16 H2O <=> 16 Orthophosphate + 16 ADP + 8 Oxidized ferredoxin + 2 Ammonia + Hydrogen (R05185, EC 1.18.6.1). Catalysed by nitrogenase iron protein NifH: cfbC (RJ40_03190).
